One subsystem of 548479.6 (emmamglass/ProbioticsAndWomensHealth), a genome-scale metabolic model of Mobiluncus curtisii ATCC 43063: 3 reactions and 2 genes.
The model file names no subsystems; reactions are grouped by the subsystem or pathway that their identifiers have in BiGG, VMH, KEGG or MetaCyc, so a group may be only a fragment of its pathway.
Gene identifiers with a prefix, such as hya:HY04AAS1_1631, appear to be sequence matches in KEGG and can belong to other species.

- 2-Phenyl-1,3-propanediol monocarbamate + NAD <-> 3-Carbamoyl-2-phenylpropionaldehyde + NADH + H+ in the cytosol. 2-phenyl-1,3-propanediol monocarbamate:NAD+ oxidoreductase (EC 1.1.1.1), encoded by hya:HY04AAS1_1631 or mcu:HMPREF0573_11666.
- 4-Hydroxy-5-phenyltetrahydro-1,3-oxazin-2-one + NAD -> 5-Phenyl-1,3-oxazinane-2,4-dione + NADH + H+ in the cytosol. 4-hydroxy-5-phenyltetrahydro-1,3-oxazin-2-one:NAD+ oxidoreductase (EC 1.1.1.1), encoded by hya:HY04AAS1_1631 or mcu:HMPREF0573_11666.
- Aldophosphamide + NADH + H+ <-> Alcophosphamide + NAD in the cytosol. alcophosphamide:NAD+ oxidoreductase (EC 1.1.1.1), encoded by hya:HY04AAS1_1631 or mcu:HMPREF0573_11666.

Subsystem: Drug metabolism - cytochrome P450